# Cyanoamino acid metabolism - Bacillus sp. WP8
KEGG pathway bacw00460
Organism: Bacillus sp. WP8 (Prokaryotes > Bacteria > Bacilli > Bacillus)
Derived from the reference map by orthology, which does not show that the pathway is active here.
Class: Metabolism > Metabolism of other amino acids

Reactions:
Hydrogen cyanide => Ammonia. Hydrogen cyanide + 2 H2O <=> Ammonia + Formate (R00152, EC 3.5.5.-). Catalysed by cyanide dihydratase: QR42_10755.
alpha-Aminopropiononitrile => Alanine. alpha-Aminopropiononitrile + 2 H2O <=> Alanine + Ammonia (R03542, EC 3.5.5.1). Catalysed by nitrilase: QR42_08830.
gamma-Amino-gamma-cyanobutanoate => Glutamate. gamma-Amino-gamma-cyanobutanoate + 2 H2O <=> Glutamate + Ammonia (R01887, EC 3.5.5.1). Catalysed by nitrilase: QR42_08830.
L-Asparagine => L-Aspartate. L-Asparagine + H2O <=> L-Aspartate + Ammonia (R00485, EC 3.5.1.1). Catalysed by L-asparaginase: QR42_02805, QR42_17765.
3-Cyano-L-alanine => gamma-Glutamyl-beta-cyanoalanine. 3-Cyano-L-alanine + L-Glutamate <=> gamma-Glutamyl-beta-cyanoalanine + H2O (R03970, EC 2.3.2.2). Catalysed by gamma-glutamyltranspeptidase / glutathione hydrolase: QR42_06020.
3-Aminopropiononitrile => gamma-Glutamyl-beta-aminopropiononitrile. 3-Aminopropiononitrile + L-Glutamate <=> gamma-Glutamyl-beta-aminopropiononitrile + H2O (R03971, EC 2.3.2.2). Catalysed by gamma-glutamyltranspeptidase / glutathione hydrolase: QR42_06020.
Glycine <=> L-Serine. 5,10-Methylenetetrahydrofolate + Glycine + H2O <=> Tetrahydrofolate + L-Serine (R00945, EC 2.1.2.1). Catalysed by glycine hydroxymethyltransferase: QR42_02335, QR42_16740.
